One subsystem of AGORA2 Acinetobacter pittii TG6411, a genome-scale metabolic model of Acinetobacter pittii TG6411, version 2.01: 13 reactions and 20 genes.

1. 3,4-Dihydroxy-2-butanone-4-phosphate synthase, EC 4.1.99.12
   D-ribulose 5-phosphate(2-) -> 3,4-dihydroxy-2-butanone 4-phosphate + Formate + H+  (cytosol)
   Genes: 1221309.3."1050_6.peg or 1221309.3.2402_6".peg

2. riboflavin synthase, EC 2.5.1.9
   4-(1-D-Ribitylamino)-5-aminouracil + 3,4-dihydroxy-2-butanone 4-phosphate -> 6,7-Dimethyl-8-(1-D-ribityl)lumazine + 2 H2O + phosphate  (cytosol)
   Genes: 1221309.3.1049_8.peg

3. riboflavin synthase, EC 2.5.1.9
   2 6,7-Dimethyl-8-(1-D-ribityl)lumazine -> 4-(1-D-Ribitylamino)-5-aminouracil + Riboflavin  (cytosol)
   Genes: 1221309.3.2962_10.peg

4. Riboflavin Kinase, EC 2.7.1.26
   ATP + Riboflavin -> ADP + FMN + H+  (cytosol)
   Genes: 1221309.3.3268_17_19.peg

5. FMN Adenylyltransferase, EC 2.7.7.2
   ATP + FMN + H+ -> FAD + Diphosphate  (cytosol)
   Genes: 1221309.3.3268_17_19.peg

6. FMN reductase, EC 1.5.1.29
   FMN + H+ + NADH -> Reduced FMN + NAD+  (cytosol)
   Genes: WP_005066848.1 or WP_017400188.1 or WP_017400137.1 or B801_RS0112610

7. diaminohydroxyphosphoribosylaminopryrimidine deaminase (25drapp), EC 3.5.4.26
   2,5-Diamino-6-(ribosylamino)-4-(3H)-pyrimidinone 5-phosphate + H2O + H+ -> 5-Amino-6-(5-phosphoribosylamino)uracil + Ammonium  (cytosol)
   Genes: 1221309.3.2960_2_5.peg

8. 5-amino-6-(5-phosphoribosylamino)uracil reductase, EC 1.1.1.193
   5-Amino-6-(5-phosphoribosylamino)uracil + H+ + NADPH -> 5-Amino-6-(5-phosphoribitylamino)uracil + NADP+  (cytosol)
   Genes: 1221309.3.2960_2_5.peg

9. pyrimidine phosphatase, EC 3.1.3.-
   5-Amino-6-(5-phosphoribitylamino)uracil + H2O -> 4-(1-D-Ribitylamino)-5-aminouracil + phosphate  (cytosol)
   Genes: WP_017399790.1

10. GTP cyclohydrolase II, EC 3.5.4.25
   GTP + 3 H2O -> 2,5-Diamino-6-hydroxy-4-(5-phosphoribosylamino)-pyrimidine + Formate + 2 H+ + Diphosphate  (cytosol)
   Genes: 1221309.3."1050_6.peg or 1221309.3.3561".peg

11. diaminohydroxyphosphoribosylaminopyrimidine deaminase, EC 3.5.4.26
   2,5-Diamino-6-hydroxy-4-(5-phosphoribosylamino)-pyrimidine + H2O + H+ -> 5-Amino-6-(5-phosphoribosylamino)uracil + Ammonium  (cytosol)
   Genes: (B801_RS0115225 and (B801_RS0115225 or WP_025466570.1)) or (B801_RS0110960 or WP_017399669.1)

12. GTP diphosphokinase, EC 2.7.6.5
   ATP + GTP -> AMP + Guanosine 3-diphosphate 5-triphosphate + H+  (cytosol)
   Genes: B801_RS0113370 or B801_RS0118670 or WP_002117181.1

13. 5-Nucleotidase (dTMP), EC 3.1.3.35, 3.1.3.5, 3.1.3.89
   H2O + NMN -> phosphate + N-Ribosylnicotinamide  (cytosol)
   Genes: B801_RS0104340

Genes: 1221309.3.2960_2_5.peg, 1221309.3."1050_6.peg, 1221309.3.2402_6".peg, B801_RS0115225, WP_025466570.1, B801_RS0110960, WP_017399669.1, 1221309.3.3268_17_19.peg, WP_005066848.1, WP_017400188.1, WP_017400137.1, B801_RS0112610, 1221309.3.3561".peg, B801_RS0113370, B801_RS0118670, WP_002117181.1, B801_RS0104340, WP_017399790.1, 1221309.3.1049_8.peg, 1221309.3.2962_10.peg

Subsystem: Vitamin B2 metabolism